Vitamin B6 metabolism in Homo sapiens
Subsystem of blankName (saracardoso/Metabolic_Models), a genome-scale metabolic model of Homo sapiens. It holds 11 reactions and 8 genes.

1. MAR04064, EC 3.1.3.74
   H2O + pyridoxal-phosphate => Pi + pyridoxal  (cytosol)
   Genes: SH3BP1 or ENSG00000100101 or PHOSPHO2 or KLHL23 or PDXP
   Evidence: PMID 1322411, 14522954

2. MAR04065, EC 2.7.1.35
   ATP + pyridoxal => ADP + H+ + pyridoxal-phosphate  (cytosol)
   Genes: PDXK
   Evidence: PMID 6088736 Closed in the default model.

3. MAR04071, EC 1.1.3.12, 1.4.3.5
   H2O2 + pyridoxal <=> O2 + pyridoxine  (cytosol)
   Genes: PNPO
   Evidence: PMID 6088736, 9601034

4. MAR04066, EC 2.7.1.35
   ATP + pyridoxine => ADP + H+ + pyridoxine-phosphate  (cytosol)
   Genes: PDXK
   Evidence: PMID 6088736 Closed in the default model.

5. MAR04067, EC 1.4.3.5
   O2 + pyridoxine-phosphate => H2O2 + pyridoxal-phosphate  (cytosol)
   Genes: PNPO
   Evidence: PMID 6088736, 9601034 Closed in the default model.

6. MAR08725, EC 3.1.3.74
   H2O + pyridoxine-phosphate => Pi + pyridoxine  (cytosol)
   Genes: PHOSPHO2 or PDXP Closed in the default model.

7. MAR08102, EC 1.2.3.1
   H2O + O2 + pyridoxal => 4-pyridoxate + H2O2  (cytosol)
   Genes: AOX1

8. MAR04068, EC 2.7.1.35
   ATP + pyridoxamine => ADP + H+ + pyridoxamine-phosphate  (cytosol)
   Genes: PDXK
   Evidence: PMID 6088736 Closed in the default model.

9. MAR04069, EC 1.4.3.5
   H2O + O2 + pyridoxamine-phosphate => H+ + H2O2 + NH3 + pyridoxal-phosphate  (cytosol)
   Genes: PNPO
   Evidence: PMID 6088736, 9601034 Closed in the default model.

10. MAR08724, EC 3.1.3.74
   H2O + pyridoxamine-phosphate => Pi + pyridoxamine  (cytosol)
   Genes: PHOSPHO2 or PDXP Closed in the default model.

11. MAR04070, EC 1.4.3.5
   H2O + O2 + pyridoxamine => H+ + H2O2 + NH3 + pyridoxal  (cytosol)
   Genes: PNPO
   Evidence: PMID 6088736, 9601034

Genes: SH3BP1, ENSG00000100101, PHOSPHO2, KLHL23, PDXP, PDXK, PNPO, AOX1